A KEGG organism pathway
Organism: Sideroxydans lithotrophicus (Prokaryotes > Bacteria > Betaproteobacteria > Sideroxydans)
Genes are placed on KEGG's reference pathway by orthology. The organism may not use every step.

Reaction sequence 1
1. Sulfate => Adenylyl sulfate. ATP + Sulfate <=> Diphosphate + Adenylyl sulfate (R00529, EC 2.7.7.4). Catalysed by sulfate adenylyltransferase subunit 1: Slit_1035; sulfate adenylyltransferase subunit 2: Slit_1034; sulfate adenylyltransferase: Slit_1712.
2. Adenylyl sulfate => Sulfite. AMP + Sulfite + FAD <=> Adenylyl sulfate + FADH2 (R08553, EC 1.8.99.2). Catalysed by adenylylsulfate reductase, subunit A: Slit_1715; adenylylsulfate reductase, subunit B: Slit_1714.
3. Sulfite => Protein-trisulfide. Protein-trisulfide + NAD+ + 3 H2O <=> Protein dithiol + Sulfite + NADH + H+ (R00861, EC 1.8.1.22). Catalysed by dissimilatory sulfite reductase alpha subunit: Slit_1686; dissimilatory sulfite reductase beta subunit: Slit_1685; dissimilatory sulfite reductase flavoprotein subunit: Slit_1678.
4. Protein-trisulfide => Hydrogen sulfide. Hydrogen sulfide + Protein dithiol + 2 p-Benzoquinone <=> Protein-trisulfide + 2 Hydroquinone (R13227, EC 1.8.5.10). Catalysed by [DsrC]-trisulfide reductase subunit M: Slit_1680; [DsrC]-trisulfide reductase subunit K: Slit_1679; [DsrC]-trisulfide reductase subunit J: Slit_1677; [DsrC]-trisulfide reductase subunit O: Slit_1676; [DsrC]-trisulfide reductase subunit P: Slit_1675.

Further reactions
3'-Phosphoadenylyl sulfate => Sulfite. Thioredoxin + 3'-Phosphoadenylyl sulfate <=> Thioredoxin disulfide + Sulfite + Adenosine 3',5'-bisphosphate (R02021, EC 1.8.4.8). Catalysed by phosphoadenosine phosphosulfate reductase: Slit_1033.
Thiosulfate => Tetrathionate. 2 Thiosulfate + 2 Ferricytochrome c <=> Tetrathionate + 2 Ferrocytochrome c (R00029, EC 1.8.2.2). Catalysed by thiosulfate dehydrogenase: Slit_1878.
Thiosulfate => Sulfate. Thiosulfate + 5 H2O + 8 Ferricytochrome c <=> 2 Sulfate + 8 Ferrocytochrome c + 10 H+ (R10151). Catalysed by L-cysteine S-thiosulfotransferase: Slit_1697; L-cysteine S-thiosulfotransferase: Slit_1700; S-sulfosulfanyl-L-cysteine sulfohydrolase: Slit_1696; sulfur-oxidizing protein SoxY: Slit_1699; sulfur-oxidizing protein SoxZ: Slit_1698.
Hydrogen sulfide => L-Cysteine. O-Acetyl-L-serine + Hydrogen sulfide <=> L-Cysteine + Acetate (R00897, EC 2.5.1.47). Catalysed by cysteine synthase: Slit_1171.

Other genes on the map
Slit_1032: sulfite reductase (ferredoxin) [K00392; EC 1.8.7.1]

Name of this pathway: Sulfur cycle - Sideroxydans lithotrophicus
KEGG pathway slt01320
Class: Pathway map

Modules complete in this genome
Cysteine biosynthesis, serine => cysteine (M00021)
Sulfur oxidation, SOX system, thiosulfate => sulfate (M00595)
Dissimilatory sulfate reduction, sulfate => H2S (M00596)
